Thiamine metabolism in Rickettsia bellii (strain OSU 85-389)
Subsystem of Path2Models BMID000000140348, a genome-scale metabolic model of Rickettsia bellii (strain OSU 85-389). It holds 1 reaction and 1 gene.
The model assigns no subsystems; reactions are grouped by the KEGG pathway of their KEGG reaction, so a group may be only a fragment of its pathway. Arrows are two-way because the pipeline did not curate directions.

reaction | equation | compartment | EC | gene rule | PMID
MNXR1819_i: 1-Deoxy-D-xylulose-5-phosphate pyruvate-lyase (carboxylating) | H(+) + pyruvate + D-glyceraldehyde 3-phosphate <=> CO(2) + 1-deoxy-D-xylulose 5-phosphate(2-) | intracellular | 2.2.1.7 | MetaCyc_GH75_1232_MONOMER | -